Cardiolipin Biosynthesis CL(10:0/a-17:0/i-19:0/a-25:0) (SMP0180050)

Organism: Homo sapiens
Category: Metabolite Pathway / Metabolic

Summary:
Cardiolipin (CL) is an important component of the inner mitochondrial membrane where it constitutes about 20% of the total lipid composition. It is essential for the optimal function of numerous enzymes that are involved in mitochondrial energy metabolism (Wikipedia). Cardiolipin biosynthesis occurs mainly in the mitochondria, but there also exists an alternative synthesis route for CDP-diacylglycerol that takes place in the endoplasmic reticulum. This second route may supplement this pathway. All membrane-localized enzymes are coloured dark green in the image. First, dihydroxyacetone phosphate (or glycerone phosphate) from glycolysis is used by the cytosolic enzyme glycerol-3-phosphate dehydrogenase [NAD(+)] to synthesize sn-glycerol 3-phosphate. Second, the mitochondrial outer membrane enzyme glycerol-3-phosphate acyltransferase esterifies an acyl-group to the sn-1 position of sn-glycerol 3-phosphate to form 1-acyl-sn-glycerol 3-phosphate (lysophosphatidic acid or LPA). Third, the enzyme 1-acyl-sn-glycerol-3-phosphate acyltransferase converts LPA into phosphatidic acid (PA or 1,2-diacyl-sn-glycerol 3-phosphate) by esterifying an acyl-group to the sn-2 position of the glycerol backbone. PA is then transferred to the inner mitochondrial membrane to continue cardiolipin synthesis. Fourth, magnesium-dependent phosphatidate cytidylyltransferase catalyzes the conversion of PA into CDP-diacylglycerol. Fifth, CDP-diacylglycerol--glycerol-3-phosphate 3-phosphatidyltransferase synthesizes phosphatidylglycerophosphate (PGP). Sixth, phosphatidylglycerophosphatase and protein-tyrosine phosphatase dephosphorylates PGP to form phosphatidylglycerol (PG). Last, cardiolipin synthase catalyzes the synthesis of cardiolipin by transferring a phosphatidyl group from a second CDP-diacylglycerol to PG. It requires a divalent metal cation cofactor.

Reactions among these elements:
1. Dihydroxyacetone phosphate + NADH => Glycerol 3-phosphate + NAD; enzyme: Glycerol-3-phosphate dehydrogenase [NAD(+)], cytoplasmic (GPD1)
2. Decanoyl-CoA + Glycerol 3-phosphate => Coenzyme A + LysoPA(10:0/0:0); enzyme: Glycerol-3-phosphate acyltransferase (GPAM), glycerol-3-phosphate acyltransferase
3. LysoPA(10:0/0:0) + Anteisoheptadecanoyl-CoA => Coenzyme A + PA(10:0/a-17:0); enzyme: 1-Acyl-sn-glycerol-3-phosphate acyltransferase epsilon

Proteins:
Glycerol-3-phosphate dehydrogenase [NAD(+)], cytoplasmic (GPD1, P21695); 1-Acyl-sn-glycerol-3-phosphate acyltransferase epsilon (AGPAT5, Q9NUQ2); Phosphatidate cytidylyltransferase 2 (CDS2, O95674); CDP-diacylglycerol--glycerol-3-phosphate 3-phosphatidyltransferase, mitochondrial (PGS1, Q32NB8); Phosphatidylglycerophosphatase and protein-tyrosine phosphatase 1 (PTPMT1, Q8WUK0); Cardiolipin synthase (CRLS1, Q9UJA2); Glycerol-3-phosphate acyltransferase

Genes in the diagram:
GPAM

Metabolites:
Anteisoheptadecanoyl-CoA; CDP-DG(i-19:0/a-25:0); Coenzyme A; Cytidine monophosphate; Cytidine triphosphate; Decanoyl-CoA; Dihydroxyacetone phosphate; Glycerol 3-phosphate; Hydrogen Ion; LysoPA(10:0/0:0); NAD; NADH; PA(10:0/a-17:0); PG(16:0/16:0); Phosphate; Pyrophosphate; Water

References:
PMID 16678169, PMID 21173190, PMID 22409430, PMID 16460752, PMID 24549054, PMID 7772607, PMID 14702039, PMID 17974005